# Phenylalanine, tyrosine and tryptophan biosynthesis - Listeria monocytogenes SLCC7179 (serotype 3a)
KEGG pathway lmos00400
Organism: Listeria monocytogenes SLCC7179 (serotype 3a) (Prokaryotes > Bacteria > Bacilli > Listeria)
The steps and any description are KEGG's general ones. This genome's genes are matched to them by orthology.
Class: Metabolism > Amino acid metabolism

## Shikimate pathway, phosphoenolpyruvate + erythrose-4P => chorismate (module M00022, complete in this genome)
1. Phosphoenolpyruvate + D-Erythrose 4-phosphate => 2-Dehydro-3-deoxy-D-arabino-heptonate 7-phosphate. Phosphoenolpyruvate + D-Erythrose 4-phosphate + H2O <=> 2-Dehydro-3-deoxy-D-arabino-heptonate 7-phosphate + Orthophosphate (R01826, EC 2.5.1.54). Catalysed by 3-deoxy-7-phosphoheptulonate synthase / chorismate mutase: LMOSLCC7179_1574.
2. 2-Dehydro-3-deoxy-D-arabino-heptonate 7-phosphate => 3-Dehydroquinate. 2-Dehydro-3-deoxy-D-arabino-heptonate 7-phosphate <=> 3-Dehydroquinate + Orthophosphate (R03083, EC 4.2.3.4). Catalysed by 3-dehydroquinate synthase: aroB (LMOSLCC7179_1899).
3. 3-Dehydroquinate <=> 3-Dehydroshikimate. 3-Dehydroquinate <=> 3-Dehydroshikimate + H2O (R03084, EC 4.2.1.10). Catalysed by 3-dehydroquinate dehydratase I: aroD (LMOSLCC7179_0464).
4. 3-Dehydroshikimate <=> Shikimate. Shikimate + NADP+ <=> 3-Dehydroshikimate + NADPH + H+ (R02413, EC 1.1.1.25). Catalysed by shikimate dehydrogenase: aroE-2 (LMOSLCC7179_1463).
5. Shikimate => Shikimate 3-phosphate. ATP + Shikimate <=> ADP + Shikimate 3-phosphate (R02412, EC 2.7.1.71). Catalysed by shikimate kinase: aroK (LMOSLCC7179_1721).
6. Shikimate 3-phosphate <=> 5-O-(1-Carboxyvinyl)-3-phosphoshikimate. Phosphoenolpyruvate + Shikimate 3-phosphate <=> Orthophosphate + 5-O-(1-Carboxyvinyl)-3-phosphoshikimate (R03460, EC 2.5.1.19). Catalysed by 3-phosphoshikimate 1-carboxyvinyltransferase: aroA (LMOSLCC7179_1895).
7. 5-O-(1-Carboxyvinyl)-3-phosphoshikimate => Chorismate. 5-O-(1-Carboxyvinyl)-3-phosphoshikimate <=> Chorismate + Orthophosphate (R01714, EC 4.2.3.5). Catalysed by chorismate synthase: aroC (LMOSLCC7179_1900).

## Tryptophan biosynthesis, chorismate => tryptophan (module M00023, complete in this genome)
1. Chorismate => Anthranilate. Chorismate + Ammonia <=> Anthranilate + Pyruvate + H2O (R00985, EC 4.1.3.27). Catalysed by anthranilate synthase component I: trpE (LMOSLCC7179_1607); anthranilate synthase component II: trpG (LMOSLCC7179_1606), pabA (LMOSLCC7179_2721). Alternatively: Chorismate + L-Glutamine <=> Anthranilate + Pyruvate + L-Glutamate (R00986, EC 4.1.3.27). Catalysed by anthranilate synthase component I: trpE; anthranilate synthase component II: trpG, pabA.
2. Anthranilate <=> N-(5-Phospho-D-ribosyl)anthranilate. N-(5-Phospho-D-ribosyl)anthranilate + Diphosphate <=> Anthranilate + 5-Phospho-alpha-D-ribose 1-diphosphate (R01073, EC 2.4.2.18). Catalysed by anthranilate phosphoribosyltransferase: trpD (LMOSLCC7179_1605).
3. N-(5-Phospho-D-ribosyl)anthranilate <=> 1-(2-Carboxyphenylamino)-1-deoxy-D-ribulose 5-phosphate (R03509, EC 5.3.1.24). Catalysed by phosphoribosylanthranilate isomerase: trpF (LMOSLCC7179_1603).
4. 1-(2-Carboxyphenylamino)-1-deoxy-D-ribulose 5-phosphate <=> Indoleglycerol phosphate. 1-(2-Carboxyphenylamino)-1-deoxy-D-ribulose 5-phosphate <=> Indoleglycerol phosphate + CO2 + H2O (R03508, EC 4.1.1.48). Catalysed by indole-3-glycerol phosphate synthase: trpC (LMOSLCC7179_1604).
5. Indoleglycerol phosphate <=> L-Tryptophan. L-Serine + Indoleglycerol phosphate <=> L-Tryptophan + D-Glyceraldehyde 3-phosphate + H2O (R02722, EC 4.2.1.20). Catalysed by tryptophan synthase alpha chain: trpA (LMOSLCC7179_1601); tryptophan synthase beta chain: trpB (LMOSLCC7179_1602).

## Phenylalanine biosynthesis, chorismate => phenylpyruvate => phenylalanine (module M00024, partly present)
1. Chorismate <=> Prephenate (R01715, EC 5.4.99.5). Catalysed by chorismate mutase: aroH (LMOSLCC7179_1898); 3-deoxy-7-phosphoheptulonate synthase / chorismate mutase: LMOSLCC7179_1574.
2. Prephenate => Phenylpyruvate. Prephenate <=> Phenylpyruvate + H2O + CO2 (R01373, EC 4.2.1.51). Catalysed by prephenate dehydratase: pheA (LMOSLCC7179_1509).
3. Phenylpyruvate <=> L-Phenylalanine. L-Phenylalanine + 2-Oxoglutarate <=> Phenylpyruvate + L-Glutamate (R00694, EC 2.6.1.1, 2.6.1.9). Catalysed by aspartate aminotransferase: aspB-1 (LMOSLCC7179_1869); histidinol-phosphate aminotransferase: hisC (LMOSLCC7179_1897).

## Tyrosine biosynthesis, chorismate => HPP => tyrosine (module M00025, partly present)
1. Chorismate <=> Prephenate. Reaction R01715 (aroH, LMOSLCC7179_1574), as in step 1 of module M00024.
2. Prephenate <=> 3-(4-Hydroxyphenyl)pyruvate. Prephenate + NAD+ <=> 3-(4-Hydroxyphenyl)pyruvate + CO2 + NADH + H+ (R01728, EC 1.3.1.12). Catalysed by prephenate dehydrogenase: tyrA (LMOSLCC7179_1896).
3. 3-(4-Hydroxyphenyl)pyruvate <=> L-Tyrosine. L-Tyrosine + 2-Oxoglutarate <=> 3-(4-Hydroxyphenyl)pyruvate + L-Glutamate (R00734, EC 2.6.1.1, 2.6.1.9). Catalysed by aspartate aminotransferase: aspB-1; histidinol-phosphate aminotransferase: hisC.

## Further reactions
L-Arogenate => L-Phenylalanine. L-Arogenate <=> L-Phenylalanine + H2O + CO2 (R00691, EC 4.2.1.51). Catalysed by prephenate dehydratase: pheA.
Indoleglycerol phosphate <=> Indole. Indoleglycerol phosphate <=> Indole + D-Glyceraldehyde 3-phosphate (R02340, EC 4.2.1.20). Catalysed by tryptophan synthase alpha chain: trpA; tryptophan synthase beta chain: trpB.
Indole => L-Tryptophan. L-Serine + Indole <=> L-Tryptophan + H2O (R00674, EC 4.2.1.20). Catalysed by tryptophan synthase alpha chain: trpA; tryptophan synthase beta chain: trpB.

## Modules complete in this genome
Shikimate pathway, phosphoenolpyruvate + erythrose-4P => chorismate (M00022)
Tryptophan biosynthesis, chorismate => tryptophan (M00023)
